# Oxidative phosphorylation - Acidipropionibacterium acidipropionici CGMCC 1.2230
KEGG pathway aaci00190
Organism: Acidipropionibacterium acidipropionici CGMCC 1.2230 (Prokaryotes > Bacteria > Actinomycetota > Acidipropionibacterium)
Projected from a reference pathway through KEGG orthologs, so not all of it need apply to this organism.
Class: Metabolism > Energy metabolism

[Reactions]
* Ubiquinone + NADH + H+ => Ubiquinol + NAD+. Ubiquinone + NADH + H+ + 4 H+ <=> Ubiquinol + NAD+ + 4 H+ (R11945, EC 7.1.1.2). Catalysed by NADH-quinone oxidoreductase subunit A: ASQ49_08830; NADH-quinone oxidoreductase subunit B: ASQ49_08835, ASQ49_08965; NADH-quinone oxidoreductase subunit C: ASQ49_08840.

[Modules complete in this genome]
* NADH:quinone oxidoreductase, prokaryotes (M00144)
* Cytochrome bc1 complex respiratory unit (M00151)
* Cytochrome c oxidase, prokaryotes (M00155)
* F-type ATPase, prokaryotes and chloroplasts (M00157)
